AGORA2 Erysipelotrichaceae nov ERR2230108: Tryptophan metabolism
Organism: Erysipelotrichaceae nov ERR2230108
8 reactions and 7 genes.

1. anthranilate synthase (ANS), EC 4.1.3.27
   chorismate + L-glutamine -> anthranilate + L-glutamate + H+ + Pyruvate  (cytosol)
   Genes: ERR2230108.contigs.RAST.CDS.2578 and ERR2230108.contigs.RAST.CDS.2577
   MetaNetX MNXR32743

2. anthranilate phosphoribosyltransferase (ANPRT), EC 2.4.2.18
   anthranilate + 5-Phospho-alpha-D-ribose 1-diphosphate -> Diphosphate + N-(5-Phospho-D-ribosyl)anthranilate  (cytosol)
   Genes: ERR2230108.contigs.RAST.CDS.2579
   MetaNetX MNXR68365

3. phosphoribosylanthranilate isomerase (PRAI), EC 5.3.1.24
   N-(5-Phospho-D-ribosyl)anthranilate <-> 1-(2-Carboxyphenylamino)-1-deoxy-D-ribulose 5-phosphate  (cytosol)
   Genes: ERR2230108.contigs.RAST.CDS.2581
   MetaNetX MNXR4422

4. indole-3-glycerol-phosphate synthase (IGPS), EC 4.1.1.48
   1-(2-Carboxyphenylamino)-1-deoxy-D-ribulose 5-phosphate + H+ -> C-(3-Indolyl)-glycerol 3-phosphate + CO2 + H2O  (cytosol)
   Genes: ERR2230108.contigs.RAST.CDS.2580
   MetaNetX MNXR3091

5. tryptophan synthase (indoleglycerol phosphate) (TRPS1), EC 4.2.1.20
   C-(3-Indolyl)-glycerol 3-phosphate + L-serine -> Glyceraldehyde 3-phosphate + H2O + L-tryptophan  (cytosol)
   Genes: ERR2230108.contigs.RAST.CDS.2583 and ERR2230108.contigs.RAST.CDS.2582
   MetaNetX MNXR7565

6. (1S,2R)-1-C-(indol-3-yl)glycerol 3-phosphate (TRPS3r), EC 4.2.1.20
   C-(3-Indolyl)-glycerol 3-phosphate <-> Glyceraldehyde 3-phosphate + Indole  (cytosol)
   Genes: ERR2230108.contigs.RAST.CDS.2583 and ERR2230108.contigs.RAST.CDS.2582
   MetaNetX MNXR9546

7. tryptophan synthase (indole) (TRPS2), EC 4.2.1.122, 4.2.1.20
   Indole + L-serine -> H2O + L-tryptophan  (cytosol)
   Genes: ERR2230108.contigs.RAST.CDS.2583 and ERR2230108.contigs.RAST.CDS.2582

8. anthranilate synthase 2 (ANS2), EC 4.1.3.27
   chorismate + Ammonium -> anthranilate + H2O + H+ + Pyruvate  (cytosol)
   Genes: ERR2230108.contigs.RAST.CDS.2578 and ERR2230108.contigs.RAST.CDS.2577
   MetaNetX MNXR81688